Model Exported from COBRA Toolbox (emilpaulitz/PCM): galactolipid synthesis, eukaryotic pathway
Organism: Arabidopsis thaliana
9 reactions and 3 genes.

- UDP-alpha-D-galactose [chloroplast] + [GL0201] DG(16:0/18:2(9Z,12Z)), eukaryotic [chloroplastMembrane] -> Uridine diphosphate [chloroplast] + H+, proton [chloroplast] + [GL0501] MGDG(16:0/18:2(9Z,12Z)), eukaryotic [chloroplastMembrane]. monogalactosyldiacylglycerol synthase (EC 2.4.1.46), encoded by lcl_JABCRI010000019.1_prot_KAF8389145.1_490. PMID 11553816.
- O2, oxygen [chloroplast] + 2 H+, proton [chloroplast] + 2 Reduced ferredoxin [chloroplast] + [GL0501] MGDG(16:0/18:2(9Z,12Z)), eukaryotic [chloroplastMembrane] -> 2 H2O, water [chloroplast] + 2 Oxidized ferredoxin [chloroplast] + [GL0501] MGDG(16:0/18:3(9Z,12Z,15Z)), eukaryotic [chloroplastMembrane]. sn-2 acyl-lipid omega-3 desaturase, chloroplastic (EC 1.14.19.35), encoded by HHK36_016185 or HHK36_018847. PMID 15545277.
- O2, oxygen [chloroplast] + 2 H+, proton [chloroplast] + 2 Reduced ferredoxin [chloroplast] + [GL0501] MGDG(18:2(9Z,12Z)/18:2(9Z,12Z)) [chloroplastMembrane] -> 2 H2O, water [chloroplast] + 2 Oxidized ferredoxin [chloroplast] + [GL0501] MGDG(18:2(9Z,12Z)_18:3(9Z,12Z,15Z)) [chloroplastMembrane]. sn-2 acyl-lipid omega-3 desaturase, chloroplastic (EC 1.14.19.35), encoded by HHK36_016185 or HHK36_018847. PMID 15545277.
- O2, oxygen [chloroplast] + 2 H+, proton [chloroplast] + 2 Reduced ferredoxin [chloroplast] + [GL0501] MGDG(18:2(9Z,12Z)_18:3(9Z,12Z,15Z)) [chloroplastMembrane] -> 2 H2O, water [chloroplast] + 2 Oxidized ferredoxin [chloroplast] + [GL0501] MGDG(18:3(9Z,12Z,15Z)/18:3(9Z,12Z,15Z)) [chloroplastMembrane]. sn-2 acyl-lipid omega-3 desaturase, chloroplastic (EC 1.14.19.35), encoded by HHK36_016185 or HHK36_018847. PMID 15545277.
- O2, oxygen [chloroplast] + 2 H+, proton [chloroplast] + 2 Reduced ferredoxin [chloroplast] + [GL0501] DGDG(16:0/18:2(9Z,12Z)), eukaryotic [chloroplastMembrane] -> 2 H2O, water [chloroplast] + 2 Oxidized ferredoxin [chloroplast] + [GL0501] DGDG(16:0/18:3(9Z,12Z,15Z)), eukaryotic [chloroplastMembrane]. sn-2 acyl-lipid omega-3 desaturase, chloroplastic (EC 1.14.19.35), encoded by HHK36_016185 or HHK36_018847. PMID 15545277.
- O2, oxygen [chloroplast] + 2 H+, proton [chloroplast] + 2 Reduced ferredoxin [chloroplast] + [GL0501] DGDG(18:2(9Z,12Z)/18:2(9Z,12Z)) [chloroplastMembrane] -> 2 H2O, water [chloroplast] + 2 Oxidized ferredoxin [chloroplast] + [GL0501] DGDG(18:2(9Z,12Z)_18:3(9Z,12Z,15Z)) [chloroplastMembrane]. sn-2 acyl-lipid omega-3 desaturase, chloroplastic (EC 1.14.19.35), encoded by HHK36_016185 or HHK36_018847. PMID 15545277.
- O2, oxygen [chloroplast] + 2 H+, proton [chloroplast] + 2 Reduced ferredoxin [chloroplast] + [GL0501] DGDG(18:2(9Z,12Z)_18:3(9Z,12Z,15Z)) [chloroplastMembrane] -> 2 H2O, water [chloroplast] + 2 Oxidized ferredoxin [chloroplast] + [GL0501] DGDG(18:3(9Z,12Z,15Z)/18:3(9Z,12Z,15Z)) [chloroplastMembrane]. sn-2 acyl-lipid omega-3 desaturase, chloroplastic (EC 1.14.19.35), encoded by HHK36_016185 or HHK36_018847. PMID 15545277.
- UDP-alpha-D-galactose [chloroplast] + [GL0201] DG(18:2(9Z,12Z)/18:2(9Z,12Z)) [chloroplastMembrane] -> Uridine diphosphate [chloroplast] + H+, proton [chloroplast] + [GL0501] MGDG(18:2(9Z,12Z)/18:2(9Z,12Z)) [chloroplastMembrane]. monogalactosyldiacylglycerol synthase (EC 2.4.1.46), encoded by lcl_JABCRI010000019.1_prot_KAF8389145.1_490. PMID 11553816.
- UDP-alpha-D-galactose [chloroplast] + [GL0201] DG(18:1(9Z)_18:2(9Z,12Z)) [chloroplastMembrane] -> Uridine diphosphate [chloroplast] + H+, proton [chloroplast] + [GL0501] MGDG(18:1(9Z)/18:2(9Z,12Z)) [chloroplastMembrane]. monogalactosyldiacylglycerol synthase (EC 2.4.1.46), encoded by lcl_JABCRI010000019.1_prot_KAF8389145.1_490. PMID 11553816.

Genes: HHK36_016185, HHK36_018847, lcl_JABCRI010000019.1_prot_KAF8389145.1_490